Pathway: Styrene degradation - Streptococcus salivarius JIM8777
KEGG pathway stj00643
Organism: Streptococcus salivarius JIM8777 (Prokaryotes > Bacteria > Bacilli > Streptococcus)
Genes are placed on KEGG's reference pathway by orthology. The organism may not use every step.
Only part of this genome's gene assignments is listed here.
Class: Metabolism > Xenobiotics biodegradation and metabolism

Reactions:
- Acrylamide => Acrylic acid. Acrylic acid + Ammonia <=> Acrylamide + H2O (R05551, EC 3.5.1.4). Catalysed by amidase: nylA (SALIVA_1117).
- 3-Vinylcatechol => 2-Hydroxy-6-oxoocta-2,4,7-trienoate. 3-Vinylcatechol + Oxygen <=> 2-Hydroxy-6-oxoocta-2,4,7-trienoate (R05404, EC 1.13.11.2). Catalysed by catechol 2,3-dioxygenase: SALIVA_1382.
- 2-Phenylacetamide => Phenylacetic acid. 2-Phenylacetamide + H2O <=> Phenylacetic acid + Ammonia (R02540, EC 3.5.1.4). Catalysed by amidase: nylA.
